Glycerophospholipid metabolism in Escherichia sp. 3_2_53FAA (part 2 of 2)
Subsystem of AGORA 1.03 Escherichia sp. 3_2_53FAA, a genome-scale metabolic model of Escherichia sp. 3_2_53FAA. It holds 231 reactions and 33 genes.

reaction | equation | compartment | EC | gene rule | PMID
Alkaline Phosphatase | Dihydroxyacetone phosphate + H2O → glycerone + phosphate | cytosol | 3.1.3, 3.1.3.1, 3.1.3.2 | 469598.5.peg.601 | -
glycerol-3-phosphate dehydrogenase (NADP) | Glycerol 3-phosphate + NADP+ ⇌ Dihydroxyacetone phosphate + H+ + NADPH | cytosol | 1.1.1.94 | 469598.5.peg.4413 | -
glycerol-3-phosphate dehydrogenase (ubiquinone-8) | Glycerol 3-phosphate + Ubiquinone-8 → Dihydroxyacetone phosphate + Ubiquinol-8 | cytosol | - | (469598.5.peg.2833 and 469598.5.peg.2834 and 469598.5.peg.2835) or 469598.5.peg.4202 | -
glycerol-3-phosphate dehydrogenase (menaquinone-8) | Glycerol 3-phosphate + Menaquinone 8 → Dihydroxyacetone phosphate + Menaquinol 8 | cytosol | - | (469598.5.peg.2833 and 469598.5.peg.2834 and 469598.5.peg.2835) or 469598.5.peg.4202 | -
glycerol-3-phosphate dehydrogenase (demethylmenaquinone-8) | 2-Demethylmenaquinone 8 + Glycerol 3-phosphate → 2-Demethylmenaquinol 8 + Dihydroxyacetone phosphate | cytosol | 1.1.99.5 | (469598.5.peg.2833 and 469598.5.peg.2834 and 469598.5.peg.2835) or 469598.5.peg.4202 | -
glycerol 3 phosphate dehydrogenase FAD irreversible | FAD + Glycerol 3-phosphate → Dihydroxyacetone phosphate + FADH2 | cytosol | - | (469598.5.peg.2833 and 469598.5.peg.2834 and 469598.5.peg.2835) or 469598.5.peg.4202 | -
Phosphatidylglycerol synthase (n-C12:0) | CDP-1,2-didodecanoylglycerol + Glycerol 3-phosphate → CMP + H+ + Phosphatidylglycerophosphate (didodecanoyl, n-C12:0) | cytosol | 2.7.8.5 | 469598.5.peg.2179 or 469598.5.peg.2537 | -
phosphatidylglycerol phosphate phosphatase (n-C14:0) | H2O + Phosphatidylglycerophosphate (didodecanoyl, n-C12:0) → Phosphatidylglycerol (didodecanoyl, n-C12:0) + phosphate | cytosol | 3.1.3.27 | 469598.5.peg.2450 or 469598.5.peg.562 | -
Phospholipase A1 (phosphatidylglycerol, n-C12:0) | H2O + Phosphatidylglycerol (didodecanoyl, n-C12:0) → 2-Acyl-sn-glycero-3-phosphoglycerol (n-C12:0) + laurate + H+ | cytosol | - | 469598.5.peg.4778 | -
Lysophospholipase L2 (2-acylglycerophosphoglycerol, n-C12:0) | 2-Acyl-sn-glycero-3-phosphoglycerol (n-C12:0) + H2O → laurate + Glycerophosphoglycerol + H+ | cytosol | - | 469598.5.peg.4782 | -
Glycerophosphodiester phosphodiesterase (Glycerophosphoglycerol) | Glycerophosphoglycerol + H2O → Glycerol 3-phosphate + Glycerol + H+ | cytosol | 3.1.4.46 | 469598.5.peg.2831 or 469598.5.peg.4233 | -
Phosphatidylglycerol synthase (n-C14:0) | CDP-1,2-ditetradecanoylglycerol + Glycerol 3-phosphate → CMP + H+ + Phosphatidylglycerophosphate (ditetradecanoyl, n-C14:0) | cytosol | - | 469598.5.peg.2179 or 469598.5.peg.2537 | -
phosphatidylglycerol phosphate phosphatase (n-C14:0) | H2O + Phosphatidylglycerophosphate (ditetradecanoyl, n-C14:0) → Phosphatidylglycerol (ditetradecanoyl, n-C14:0) + phosphate | cytosol | - | 469598.5.peg.2450 or 469598.5.peg.562 | -
Phospholipase A1 (phosphatidylglycerol, n-C14:0) | H2O + Phosphatidylglycerol (ditetradecanoyl, n-C14:0) → 2-Acyl-sn-glycero-3-phosphoglycerol (n-C14:0) + H+ + tetradecanoate (n-C14:0) | cytosol | - | 469598.5.peg.4778 | -
Lysophospholipase L2 (2-acylglycerophosphoglycerol, n-C14:0) | 2-Acyl-sn-glycero-3-phosphoglycerol (n-C14:0) + H2O → Glycerophosphoglycerol + H+ + tetradecanoate (n-C14:0) | cytosol | - | 469598.5.peg.4782 | -
Phospholipase A2 (phosphatidylglycerol, n-C14:0) | H2O + Phosphatidylglycerol (ditetradecanoyl, n-C14:0) → 1-Acyl-sn-glycero-3-phosphoglycerol (n-C14:0) + H+ + tetradecanoate (n-C14:0) | cytosol | - | 469598.5.peg.4778 | -
Lysophospholipase L1 (2-acylglycerophosphoglycerol, n-C14:0) | 1-Acyl-sn-glycero-3-phosphoglycerol (n-C14:0) + H2O → Glycerophosphoglycerol + H+ + tetradecanoate (n-C14:0) | cytosol | - | 469598.5.peg.4782 | -
Phosphatidylglycerol synthase (n-C14:1) | CDP-1,2-ditetradec-7-enoylglycerol + Glycerol 3-phosphate → CMP + H+ + Phosphatidylglycerophosphate (ditetradec-7-enoyl, n-C14:1) | cytosol | - | 469598.5.peg.2179 or 469598.5.peg.2537 | -
phosphatidylglycerol phosphate phosphatase (n-C14:1) | H2O + Phosphatidylglycerophosphate (ditetradec-7-enoyl, n-C14:1) → Phosphatidylglycerol (ditetradec-7-enoyl, n-C14:1) + phosphate | cytosol | - | 469598.5.peg.2450 or 469598.5.peg.562 | -
Phospholipase A1 (phosphatidylglycerol, n-C14:1) | H2O + Phosphatidylglycerol (ditetradec-7-enoyl, n-C14:1) → 2-Acyl-sn-glycero-3-phosphoglycerol (n-C14:1) + H+ + tetradecenoate (n-C14:1) | cytosol | - | 469598.5.peg.4778 | -
Lysophospholipase L2 (2-acylglycerophosphoglycerol, n-C14:1) | 2-Acyl-sn-glycero-3-phosphoglycerol (n-C14:1) + H2O → Glycerophosphoglycerol + H+ + tetradecenoate (n-C14:1) | cytosol | - | 469598.5.peg.4782 | -
Phospholipase A2 (phosphatidylglycerol, n-C14:1) | H2O + Phosphatidylglycerol (ditetradec-7-enoyl, n-C14:1) → 1-Acyl-sn-glycero-3-phosphoglycerol (n-C14:1) + H+ + tetradecenoate (n-C14:1) | cytosol | - | 469598.5.peg.4778 | -
Lysophospholipase L1 (2-acylglycerophosphoglycerol, n-C14:1) | 1-Acyl-sn-glycero-3-phosphoglycerol (n-C14:1) + H2O → Glycerophosphoglycerol + H+ + tetradecenoate (n-C14:1) | cytosol | - | 469598.5.peg.4782 | -
Phosphatidylglycerol synthase (n-C16:0) | CDP-1,2-dihexadecanoylglycerol + Glycerol 3-phosphate → CMP + H+ + Phosphatidylglycerophosphate (dihexadecanoyl, n-C16:0) | cytosol | 2.7.8.5 | 469598.5.peg.2179 or 469598.5.peg.2537 | -
phosphatidylglycerol phosphate phosphatase (n-C16:0) | H2O + Phosphatidylglycerophosphate (dihexadecanoyl, n-C16:0) → Phosphatidylglycerol (dihexadecanoyl, n-C16:0) + phosphate | cytosol | 3.1.3.27 | 469598.5.peg.2450 or 469598.5.peg.562 | -
Phospholipase A1 (phosphatidylglycerol, n-C16:0) | H2O + Phosphatidylglycerol (dihexadecanoyl, n-C16:0) → 2-Acyl-sn-glycero-3-phosphoglycerol (n-C16:0) + H+ + Hexadecanoate (n-C16:0) | cytosol | - | 469598.5.peg.4778 | -
Lysophospholipase L2 (2-acylglycerophosphoglycerol, n-C16:0) | 2-Acyl-sn-glycero-3-phosphoglycerol (n-C16:0) + H2O → Glycerophosphoglycerol + H+ + Hexadecanoate (n-C16:0) | cytosol | - | 469598.5.peg.4782 | -
Phospholipase A2 (phosphatidylglycerol, n-C16:0) | H2O + Phosphatidylglycerol (dihexadecanoyl, n-C16:0) → 1-Acyl-sn-glycero-3-phosphoglycerol (n-C16:0) + H+ + Hexadecanoate (n-C16:0) | cytosol | - | 469598.5.peg.4778 | -
Lysophospholipase L1 (2-acylglycerophosphoglycerol, n-C16:0) | 1-Acyl-sn-glycero-3-phosphoglycerol (n-C16:0) + H2O → Glycerophosphoglycerol + H+ + Hexadecanoate (n-C16:0) | cytosol | - | 469598.5.peg.4782 | -
Phosphatidylglycerol synthase (n-C16:1) | CDP-1,2-dihexadec-9-enoylglycerol + Glycerol 3-phosphate → CMP + H+ + Phosphatidylglycerophosphate (dihexadec-9-enoyl, n-C16:1) | cytosol | 2.7.8.5 | 469598.5.peg.2179 or 469598.5.peg.2537 | -
phosphatidylglycerol phosphate phosphatase (n-C16:1) | H2O + Phosphatidylglycerophosphate (dihexadec-9-enoyl, n-C16:1) → Phosphatidylglycerol (dihexadec-9-enoyl, n-C16:1) + phosphate | cytosol | 3.1.3.27 | 469598.5.peg.2450 or 469598.5.peg.562 | -
Phospholipase A1 (phosphatidylglycerol, n-C16:1) | H2O + Phosphatidylglycerol (dihexadec-9-enoyl, n-C16:1) → 2-Acyl-sn-glycero-3-phosphoglycerol (n-C16:1) + H+ + Hexadecenoate (n-C16:1) | cytosol | - | 469598.5.peg.4778 | -
Lysophospholipase L2 (2-acylglycerophosphoglycerol, n-C16:1) | 2-Acyl-sn-glycero-3-phosphoglycerol (n-C16:1) + H2O → Glycerophosphoglycerol + H+ + Hexadecenoate (n-C16:1) | cytosol | - | 469598.5.peg.4782 | -
Phospholipase A2 (phosphatidylglycerol, n-C16:1) | H2O + Phosphatidylglycerol (dihexadec-9-enoyl, n-C16:1) → 1-Acyl-sn-glycero-3-phosphoglycerol (n-C16:1) + H+ + Hexadecenoate (n-C16:1) | cytosol | - | 469598.5.peg.4778 | -
Lysophospholipase L1 (2-acylglycerophosphoglycerol, n-C16:1) | 1-Acyl-sn-glycero-3-phosphoglycerol (n-C16:1) + H2O → Glycerophosphoglycerol + H+ + Hexadecenoate (n-C16:1) | cytosol | - | 469598.5.peg.4782 | -
Phosphatidylglycerol synthase (n-C18:0) | CDP-1,2-dioctadecanoylglycerol + Glycerol 3-phosphate → CMP + H+ + Phosphatidylglycerophosphate (dioctadecanoyl, n-C18:0) | cytosol | 2.7.8.5 | 469598.5.peg.2179 or 469598.5.peg.2537 | -
phosphatidylglycerol phosphate phosphatase (n-C18:0) | H2O + Phosphatidylglycerophosphate (dioctadecanoyl, n-C18:0) → Phosphatidylglycerol (dioctadecanoyl, n-C18:0) + phosphate | cytosol | 3.1.3.27 | 469598.5.peg.2450 or 469598.5.peg.562 | -
Phospholipase A1 (phosphatidylglycerol, n-C18:0) | H2O + Phosphatidylglycerol (dioctadecanoyl, n-C18:0) → 2-Acyl-sn-glycero-3-phosphoglycerol (n-C18:0) + H+ + octadecanoate (n-C18:0) | cytosol | - | 469598.5.peg.4778 | -
Lysophospholipase L2 (2-acylglycerophosphoglycerol, n-C18:0) | 2-Acyl-sn-glycero-3-phosphoglycerol (n-C18:0) + H2O → Glycerophosphoglycerol + H+ + octadecanoate (n-C18:0) | cytosol | - | 469598.5.peg.4782 | -
Phospholipase A1 (phosphatidylethanolamine, n-C18:0), reversed | 2-Acyl-sn-glycero-3-phosphoethanolamine (n-C18:0) + H+ + octadecanoate (n-C18:0) → H2O + phosphatidylethanolamine (dioctadecanoyl, n-C18:0) | cytosol | - | 469598.5.peg.4778 | -
Phospholipase A2 (phosphatidylethanolamine, n-C18:0) | H2O + phosphatidylethanolamine (dioctadecanoyl, n-C18:0) → 1-Acyl-sn-glycero-3-phosphoethanolamine (n-C18:0) + H+ + octadecanoate (n-C18:0) | cytosol | - | 469598.5.peg.4778 | -
Lysophospholipase L1 (2-acylglycerophosphoethanolamine, n-C18:0) | 1-Acyl-sn-glycero-3-phosphoethanolamine (n-C18:0) + H2O → sn-Glycero-3-phosphoethanolamine + H+ + octadecanoate (n-C18:0) | cytosol | - | 469598.5.peg.4782 | -
Glycerophosphodiester phosphodiesterase (Glycerophosphoethanolamine) | sn-Glycero-3-phosphoethanolamine + H2O → Ethanolamine + Glycerol 3-phosphate + H+ | cytosol | 3.1.4.2, 3.1.4.46 | 469598.5.peg.2831 or 469598.5.peg.4233 | -
Phosphatidylglycerol synthase (n-C18:1) | CDP-1,2-dioctadec-11-enoylglycerol + Glycerol 3-phosphate → CMP + H+ + Phosphatidylglycerophosphate (dioctadec-11-enoyl, n-C18:1) | cytosol | 2.7.8.5 | 469598.5.peg.2179 or 469598.5.peg.2537 | -
phosphatidylglycerol phosphate phosphatase (n-C18:1) | H2O + Phosphatidylglycerophosphate (dioctadec-11-enoyl, n-C18:1) → Phosphatidylglycerol (dioctadec-11-enoyl, n-C18:1) + phosphate | cytosol | 3.1.3.27 | 469598.5.peg.2450 or 469598.5.peg.562 | -
Phospholipase A1 (phosphatidylglycerol, n-C18:1) | H2O + Phosphatidylglycerol (dioctadec-11-enoyl, n-C18:1) → 2-Acyl-sn-glycero-3-phosphoglycerol (n-C18:1) + H+ + octadecenoate (n-C18:1) | cytosol | - | 469598.5.peg.4778 | -
Lysophospholipase L2 (2-acylglycerophosphoglycerol, n-C18:1) | 2-Acyl-sn-glycero-3-phosphoglycerol (n-C18:1) + H2O → Glycerophosphoglycerol + H+ + octadecenoate (n-C18:1) | cytosol | - | 469598.5.peg.4782 | -
Phospholipase A2 (phosphatidylglycerol, n-C18:1) | H2O + Phosphatidylglycerol (dioctadec-11-enoyl, n-C18:1) → 1-Acyl-sn-glycero-3-phosphoglycerol (n-C18:1) + H+ + octadecenoate (n-C18:1) | cytosol | - | 469598.5.peg.4778 | -
Lysophospholipase L1 (2-acylglycerophosphoglycerol, n-C18:1) | 1-Acyl-sn-glycero-3-phosphoglycerol (n-C18:1) + H2O → Glycerophosphoglycerol + H+ + octadecenoate (n-C18:1) | cytosol | - | 469598.5.peg.4782 | -
Phospholipase A2 (phosphatidylglycerol, n-C18:0) | H2O + Phosphatidylglycerol (dioctadecanoyl, n-C18:0) → 1-Acyl-sn-glycero-3-phosphoglycerol (n-C18:0) + H+ + octadecanoate (n-C18:0) | cytosol | - | 469598.5.peg.4778 | -
Lysophospholipase L1 (2-acylglycerophosphoglycerol, n-C18:0) | 1-Acyl-sn-glycero-3-phosphoglycerol (n-C18:0) + H2O → Glycerophosphoglycerol + H+ + octadecanoate (n-C18:0) | cytosol | - | 469598.5.peg.4782 | -
Phospholipase A2 (phosphatidylglycerol, n-C12:0) | H2O + Phosphatidylglycerol (didodecanoyl, n-C12:0) → 1-Acyl-sn-glycero-3-phosphoglycerol (n-C12:0) + laurate + H+ | cytosol | - | 469598.5.peg.4778 | -
Lysophospholipase L1 (2-acylglycerophosphoglycerol, n-C12:0) | 1-Acyl-sn-glycero-3-phosphoglycerol (n-C12:0) + H2O → laurate + Glycerophosphoglycerol + H+ | cytosol | - | 469598.5.peg.4782 | -
anteisopentadecanoyl-CDPdiacylglycerol-serine O-phosphatidyltransferase | CDP-1,2-dianteisopentadecanoylglycerol (12-methyl-tetradecanoyl, anteiso-C15) + L-serine → CMP + H+ + Phosphatidylserine (12-methyl-tetradecanoyl, anteiso-C15) | cytosol | - | 469598.5.peg.3198 | -
anteisopentadecanoyl-phosphatidylserine decarboxylase | H+ + Phosphatidylserine (12-methyl-tetradecanoyl, anteiso-C15) → CO2 + Phosphatidylethanolamine (12-methyl-tetradecanoyl, anteiso-C15) | cytosol | - | 469598.5.peg.3435 | -
Phospholipase A2 (phosphatidate, n-C18:1) | H2O + 1,2-dioctadec-11-enoyl-sn-glycerol 3-phosphate → 1-octadec-11-enoyl-sn-glycerol 3-phosphate + H+ + octadecenoate (n-C18:1) | cytosol | - | 469598.5.peg.4778 | -
Lysophospholipase L1 (2-acylglycerophosphotidate, n-C18:1) | 1-octadec-11-enoyl-sn-glycerol 3-phosphate + H2O → Glycerol 3-phosphate + H+ + octadecenoate (n-C18:1) | cytosol | - | 469598.5.peg.4782 | -
Phosphatidylserine syntase (n-C18:1) | CDP-1,2-dioctadec-11-enoylglycerol + L-serine → CMP + H+ + phosphatidylserine (dioctadec-11-enoyl, n-C18:1) | cytosol | 2.7.8.8 | 469598.5.peg.3198 | -
Phosphatidylserine decarboxylase (n-C18:1) | H+ + phosphatidylserine (dioctadec-11-enoyl, n-C18:1) → CO2 + phosphatidylethanolamine (dioctadec-11-enoyl, n-C18:1) | cytosol | 4.1.1.65 | 469598.5.peg.3435 | -
Phospholipase A1 (phosphatidylethanolamine, n-C18:1) | H2O + phosphatidylethanolamine (dioctadec-11-enoyl, n-C18:1) → 2-Acyl-sn-glycero-3-phosphoethanolamine (n-C18:1) + H+ + octadecenoate (n-C18:1) | cytosol | - | 469598.5.peg.4778 | -
Lysophospholipase L2 (2-acylglycerophosphoethanolamine, n-C18:1) | 2-Acyl-sn-glycero-3-phosphoethanolamine (n-C18:1) + H2O → sn-Glycero-3-phosphoethanolamine + H+ + octadecenoate (n-C18:1) | cytosol | - | 469598.5.peg.4782 | -
Phospholipase A2 (phosphatidylethanolamine, n-C18:1) | H2O + phosphatidylethanolamine (dioctadec-11-enoyl, n-C18:1) → 1-Acyl-sn-glycero-3-phosphoethanolamine (n-C18:1) + H+ + octadecenoate (n-C18:1) | cytosol | - | 469598.5.peg.4778 | -
Lysophospholipase L1 (2-acylglycerophosphoethanolamine, n-C18:1) | 1-Acyl-sn-glycero-3-phosphoethanolamine (n-C18:1) + H2O → sn-Glycero-3-phosphoethanolamine + H+ + octadecenoate (n-C18:1) | cytosol | - | 469598.5.peg.4782 | -
Phospholipase A2 (phosphatidate, n-C18:0) | H2O + 1,2-dioctadecanoyl-sn-glycerol 3-phosphate → 1-octadecanoyl-sn-glycerol 3-phosphate + H+ + octadecanoate (n-C18:0) | cytosol | - | 469598.5.peg.4778 | -
1-octadecanoyl-sn-glycerol 3-phosphate O-acyltransferase (n-C18:0) | 1-octadecanoyl-sn-glycerol 3-phosphate + Octadecanoyl-ACP (n-C18:0ACP) → acyl carrier protein + 1,2-dioctadecanoyl-sn-glycerol 3-phosphate | cytosol | 2.3.1.51 | 469598.5.peg.1197 | -
Lysophospholipase L1 (2-acylglycerophosphotidate, n-C18:0) | 1-octadecanoyl-sn-glycerol 3-phosphate + H2O → Glycerol 3-phosphate + H+ + octadecanoate (n-C18:0) | cytosol | - | 469598.5.peg.4782 | -
Phosphatidylserine syntase (n-C18:0) | CDP-1,2-dioctadecanoylglycerol + L-serine → CMP + H+ + phosphatidylserine (dioctadecanoyl, n-C18:0) | cytosol | 2.7.8.8 | 469598.5.peg.3198 | -
Phosphatidylserine decarboxylase (n-C18:0) | H+ + phosphatidylserine (dioctadecanoyl, n-C18:0) → CO2 + phosphatidylethanolamine (dioctadecanoyl, n-C18:0) | cytosol | 4.1.1.65 | 469598.5.peg.3435 | -
Phospholipase A2 (phosphatidate, n-C16:1) | H2O + 1,2-dihexadec-9-enoyl-sn-glycerol 3-phosphate → 1-hexadec-9-enoyl-sn-glycerol 3-phosphate + H+ + Hexadecenoate (n-C16:1) | cytosol | - | 469598.5.peg.4778 | -
Lysophospholipase L1 (2-acylglycerophosphotidate, n-C16:1) | 1-hexadec-9-enoyl-sn-glycerol 3-phosphate + H2O → Glycerol 3-phosphate + H+ + Hexadecenoate (n-C16:1) | cytosol | - | 469598.5.peg.4782 | -
Phosphatidylserine syntase (n-C16:1) | CDP-1,2-dihexadec-9-enoylglycerol + L-serine → CMP + H+ + phosphatidylserine (dihexadec-9-enoyl, n-C16:1) | cytosol | 2.7.8.8 | 469598.5.peg.3198 | -
Phosphatidylserine decarboxylase (n-C16:1) | H+ + phosphatidylserine (dihexadec-9-enoyl, n-C16:1) → CO2 + phosphatidylethanolamine (dihexadec-9enoyl, n-C16:1) | cytosol | 4.1.1.65 | 469598.5.peg.3435 | -
Phospholipase A1 (phosphatidylethanolamine, n-C16:1) | H2O + phosphatidylethanolamine (dihexadec-9enoyl, n-C16:1) → 2-Acyl-sn-glycero-3-phosphoethanolamine (n-C16:1) + H+ + Hexadecenoate (n-C16:1) | cytosol | - | 469598.5.peg.4778 | -
Lysophospholipase L2 (2-acylglycerophosphoethanolamine, n-C16:1) | 2-Acyl-sn-glycero-3-phosphoethanolamine (n-C16:1) + H2O → sn-Glycero-3-phosphoethanolamine + H+ + Hexadecenoate (n-C16:1) | cytosol | - | 469598.5.peg.4782 | -
Phospholipase A2 (phosphatidylethanolamine, n-C16:1) | H2O + phosphatidylethanolamine (dihexadec-9enoyl, n-C16:1) → 1-Acyl-sn-glycero-3-phosphoethanolamine (n-C16:1) + H+ + Hexadecenoate (n-C16:1) | cytosol | - | 469598.5.peg.4778 | -
Lysophospholipase L1 (2-acylglycerophosphoethanolamine, n-C16:1) | 1-Acyl-sn-glycero-3-phosphoethanolamine (n-C16:1) + H2O → sn-Glycero-3-phosphoethanolamine + H+ + Hexadecenoate (n-C16:1) | cytosol | - | 469598.5.peg.4782 | -
Phospholipase A2 (phosphatidate, n-C16:0) | H2O + 1,2-dihexadecanoyl-sn-glycerol 3-phosphate → 1-hexadecanoyl-sn-glycerol 3-phosphate + H+ + Hexadecanoate (n-C16:0) | cytosol | - | 469598.5.peg.4778 | -
1-hexadecanoyl-sn-glycerol 3-phosphate O-acyltransferase (n-C16:0) | 1-hexadecanoyl-sn-glycerol 3-phosphate + Palmitoyl-ACP (n-C16:0ACP) → acyl carrier protein + 1,2-dihexadecanoyl-sn-glycerol 3-phosphate | cytosol | 2.3.1.51 | 469598.5.peg.1197 | -
Lysophospholipase L1 (2-acylglycerophosphotidate, n-C16:0) | 1-hexadecanoyl-sn-glycerol 3-phosphate + H2O → Glycerol 3-phosphate + H+ + Hexadecanoate (n-C16:0) | cytosol | - | 469598.5.peg.4782 | -
Phosphatidylserine syntase (n-C16:0) | CDP-1,2-dihexadecanoylglycerol + L-serine → CMP + H+ + phosphatidylserine (dihexadecanoyl, n-C16:0) | cytosol | 2.7.8.8 | 469598.5.peg.3198 | -
Phosphatidylserine decarboxylase (n-C16:0) | H+ + phosphatidylserine (dihexadecanoyl, n-C16:0) → CO2 + phosphatidylethanolamine (dihexadecanoyl, n-C16:0) | cytosol | 4.1.1.65 | 469598.5.peg.3435 | -
Phospholipase A1 (phosphatidylethanolamine, n-C16:0) | H2O + phosphatidylethanolamine (dihexadecanoyl, n-C16:0) → 2-Acyl-sn-glycero-3-phosphoethanolamine (n-C16:0) + H+ + Hexadecanoate (n-C16:0) | cytosol | 3.1.1.32 | 469598.5.peg.4778 | -
Lysophospholipase L2 (2-acylglycerophosphoethanolamine, n-C16:0) | 2-Acyl-sn-glycero-3-phosphoethanolamine (n-C16:0) + H2O → sn-Glycero-3-phosphoethanolamine + H+ + Hexadecanoate (n-C16:0) | cytosol | 3.1.1.5 | 469598.5.peg.4782 | -
Phospholipase A2 (phosphatidylethanolamine, n-C16:0) | H2O + phosphatidylethanolamine (dihexadecanoyl, n-C16:0) → 1-Acyl-sn-glycero-3-phosphoethanolamine (n-C16:0) + H+ + Hexadecanoate (n-C16:0) | cytosol | - | 469598.5.peg.4778 | -
Lysophospholipase L1 (2-acylglycerophosphoethanolamine, n-C16:0) | 1-Acyl-sn-glycero-3-phosphoethanolamine (n-C16:0) + H2O → sn-Glycero-3-phosphoethanolamine + H+ + Hexadecanoate (n-C16:0) | cytosol | - | 469598.5.peg.4782 | -
Phospholipase A2 (phosphatidate, n-C14:1) | H2O + 1,2-ditetradec-7-enoyl-sn-glycerol 3-phosphate → 1-tetradec-7-enoyl-sn-glycerol 3-phosphate + H+ + tetradecenoate (n-C14:1) | cytosol | - | 469598.5.peg.4778 | -
Lysophospholipase L1 (2-acylglycerophosphotidate, n-C14:1) | 1-tetradec-7-enoyl-sn-glycerol 3-phosphate + H2O → Glycerol 3-phosphate + H+ + tetradecenoate (n-C14:1) | cytosol | - | 469598.5.peg.4782 | -
Phosphatidylserine syntase (n-C14:1) | CDP-1,2-ditetradec-7-enoylglycerol + L-serine → CMP + H+ + phosphatidylserine (ditetradec-7-enoyl, n-C14:1) | cytosol | - | 469598.5.peg.3198 | -
Phosphatidylserine decarboxylase (n-C14:1) | H+ + phosphatidylserine (ditetradec-7-enoyl, n-C14:1) → CO2 + phosphatidylethanolamine (ditetradec-7-enoyl, n-C14:1) | cytosol | - | 469598.5.peg.3435 | -
Phospholipase A1 (phosphatidylethanolamine, n-C14:1) | H2O + phosphatidylethanolamine (ditetradec-7-enoyl, n-C14:1) → 2-Acyl-sn-glycero-3-phosphoethanolamine (n-C14:1) + H+ + tetradecenoate (n-C14:1) | cytosol | - | 469598.5.peg.4778 | -
Lysophospholipase L2 (2-acylglycerophosphoethanolamine, n-C14:1) | 2-Acyl-sn-glycero-3-phosphoethanolamine (n-C14:1) + H2O → sn-Glycero-3-phosphoethanolamine + H+ + tetradecenoate (n-C14:1) | cytosol | - | 469598.5.peg.4782 | -
Phospholipase A2 (phosphatidylethanolamine, n-C14:1) | H2O + phosphatidylethanolamine (ditetradec-7-enoyl, n-C14:1) → 1-Acyl-sn-glycero-3-phosphoethanolamine (n-C14:1) + H+ + tetradecenoate (n-C14:1) | cytosol | - | 469598.5.peg.4778 | -
Lysophospholipase L1 (2-acylglycerophosphoethanolamine, n-C14:1) | 1-Acyl-sn-glycero-3-phosphoethanolamine (n-C14:1) + H2O → sn-Glycero-3-phosphoethanolamine + H+ + tetradecenoate (n-C14:1) | cytosol | - | 469598.5.peg.4782 | -
Phospholipase A2 (phosphatidate, n-C12:0) | H2O + 1,2-didodecanoyl-sn-glycerol 3-phosphate → 1-acyl-sn-glycerol 3-phosphate(2-) + laurate + H+ | cytosol | - | 469598.5.peg.4778 | -
Lysophospholipase L1 (2-acylglycerophosphotidate, n-C12:0) | 1-acyl-sn-glycerol 3-phosphate(2-) + H2O → laurate + Glycerol 3-phosphate + H+ | cytosol | - | 469598.5.peg.4782 | -
Phosphatidylserine syntase (n-C12:0) | CDP-1,2-didodecanoylglycerol + L-serine → CMP + H+ + phosphatidylserine (didodecanoyl, n-C12:0) | cytosol | 2.7.8.8 | 469598.5.peg.3198 | -
Phosphatidylserine decarboxylase (n-C12:0) | H+ + phosphatidylserine (didodecanoyl, n-C12:0) → CO2 + phosphatidylethanolamine (didodecanoyl, n-C12:0) | cytosol | 4.1.1.65 | 469598.5.peg.3435 | -
Phospholipase A1 (phosphatidylethanolamine, n-C12:0) | H2O + phosphatidylethanolamine (didodecanoyl, n-C12:0) → 2-Acyl-sn-glycero-3-phosphoethanolamine (n-C12:0) + laurate + H+ | cytosol | - | 469598.5.peg.4778 | -
Lysophospholipase L2 (2-acylglycerophosphoethanolamine, n-C12:0) | 2-Acyl-sn-glycero-3-phosphoethanolamine (n-C12:0) + H2O → laurate + sn-Glycero-3-phosphoethanolamine + H+ | cytosol | - | 469598.5.peg.4782 | -
Phospholipase A2 (phosphatidylethanolamine, n-C12:0) | H2O + phosphatidylethanolamine (didodecanoyl, n-C12:0) → 1-Acyl-sn-glycero-3-phosphoethanolamine (n-C12:0) + laurate + H+ | cytosol | - | 469598.5.peg.4778 | -
Lysophospholipase L1 (2-acylglycerophosphoethanolamine, n-C12:0) | 1-Acyl-sn-glycero-3-phosphoethanolamine (n-C12:0) + H2O → laurate + sn-Glycero-3-phosphoethanolamine + H+ | cytosol | - | 469598.5.peg.4782 | -
Phosphatidylserine syntase (n-C14:0) | CDP-1,2-ditetradecanoylglycerol + L-serine → CMP + H+ + phosphatidylserine (ditetradecanoyl, n-C14:0) | cytosol | - | 469598.5.peg.3198 | -
Phosphatidylserine decarboxylase (n-C14:0) | H+ + phosphatidylserine (ditetradecanoyl, n-C14:0) → CO2 + phosphatidylethanolamine (ditetradecanoyl, n-C14:0) | cytosol | - | 469598.5.peg.3435 | -
Phospholipase A1 (phosphatidylethanolamine, n-C14:0) | H2O + phosphatidylethanolamine (ditetradecanoyl, n-C14:0) → 2-Acyl-sn-glycero-3-phosphoethanolamine (n-C14:0) + H+ + tetradecanoate (n-C14:0) | cytosol | - | 469598.5.peg.4778 | -
Lysophospholipase L2 (2-acylglycerophosphoethanolamine, n-C14:0) | 2-Acyl-sn-glycero-3-phosphoethanolamine (n-C14:0) + H2O → sn-Glycero-3-phosphoethanolamine + H+ + tetradecanoate (n-C14:0) | cytosol | - | 469598.5.peg.4782 | -
Phospholipase A2 (phosphatidylethanolamine, n-C14:0) | H2O + phosphatidylethanolamine (ditetradecanoyl, n-C14:0) → 1-Acyl-sn-glycero-3-phosphoethanolamine (n-C14:0) + H+ + tetradecanoate (n-C14:0) | cytosol | - | 469598.5.peg.4778 | -
Lysophospholipase L1 (2-acylglycerophosphoethanolamine, n-C14:0) | 1-Acyl-sn-glycero-3-phosphoethanolamine (n-C14:0) + H2O → sn-Glycero-3-phosphoethanolamine + H+ + tetradecanoate (n-C14:0) | cytosol | - | 469598.5.peg.4782 | -
diacylglycerol kinase (n-C12:0) | 1,2-Diacyl-sn-glycerol (didodecanoyl, n-C12:0) + ATP → ADP + H+ + 1,2-didodecanoyl-sn-glycerol 3-phosphate | cytosol | - | 469598.5.peg.3326 | -
diacylglycerol kinase (n-C14:0) | 1,2-Diacyl-sn-glycerol (ditetradecanoyl, n-C14:0) + ATP → ADP + H+ + 1,2-ditetradecanoyl-sn-glycerol 3-phosphate | cytosol | - | 469598.5.peg.3326 | -
diacylglycerol kinase (n-C14:1) | 1,2-Diacyl-sn-glycerol (ditetradec-7-enoyl, n-C14:1) + ATP → ADP + H+ + 1,2-ditetradec-7-enoyl-sn-glycerol 3-phosphate | cytosol | - | 469598.5.peg.3326 | -
diacylglycerol kinase (n-C16:0) | 1,2-Diacyl-sn-glycerol (dihexadecanoyl, n-C16:0) + ATP → ADP + H+ + 1,2-dihexadecanoyl-sn-glycerol 3-phosphate | cytosol | 2.7.1.107 | 469598.5.peg.3326 | -
diacylglycerol kinase (n-C16:1) | 1,2-Diacyl-sn-glycerol (dihexadec-9-enoyl, n-C16:1) + ATP → ADP + H+ + 1,2-dihexadec-9-enoyl-sn-glycerol 3-phosphate | cytosol | - | 469598.5.peg.3326 | -
diacylglycerol kinase (n-C18:0) | 1,2-Diacyl-sn-glycerol (dioctadecanoyl, n-C18:0) + ATP → ADP + H+ + 1,2-dioctadecanoyl-sn-glycerol 3-phosphate | cytosol | - | 469598.5.peg.3326 | -
diacylglycerol kinase (n-C18:1) | 1,2-Diacyl-sn-glycerol (dioctadec-11-enoyl, n-C18:1) + ATP → ADP + H+ + 1,2-dioctadec-11-enoyl-sn-glycerol 3-phosphate | cytosol | - | 469598.5.peg.3326 | -
Glycerophosphodiester Phosphodiesterase (Glycerophosphocholine) | sn-Glycero-3-phosphocholine + H2O → Choline + Glycerol 3-phosphate + H+ | cytosol | 3.1.4.2, 3.1.4.46 | 469598.5.peg.2831 or 469598.5.peg.4233 | -
anteisoheptadecanoyl-Diacylglycerol kinase | 1,2-Dianteisoheptadecanoyl-sn-glycerol + ATP → ADP + H+ + 1,2-dianteisoheptadecanoyl-sn-glycerol 3-phosphate (14-methyl-hexadecanoyl, anteiso-C17) | cytosol | - | 469598.5.peg.3326 | -
anteisopentadecanoyl-Diacylglycerol kinase | 1,2-Dianteisopentadecanoyl-sn-glycerol + ATP → ADP + H+ + 1,2-dianteisopentadecanoyl-sn-glycerol 3-phosphate (12-methyl-tetradecanoyl, anteiso-C15) | cytosol | - | 469598.5.peg.3326 | -
isoheptadecanoyl-Diacylglycerol kinase | 1,2-Diisoheptadecanoyl-sn-glycerol + ATP → ADP + H+ + 1,2-diisoheptadecanoyl-sn-glycerol 3-phosphate (15-methyl-hexadecanoyl, iso-C17) | cytosol | - | 469598.5.peg.3326 | -
isohexadecanoyl-Diacylglycerol kinase | 1,2-Diisohexadecanoyl-sn-glycerol + ATP → ADP + H+ + 1,2-diisohexadecanoyl-sn-glycerol 3-phosphate (14-methyl-pentadecanoyl, iso-C16) | cytosol | - | 469598.5.peg.3326 | -
isopentadecanoyl-Diacylglycerol kinase | 1,2-Diisopentadecanoyl-sn-glycerol + ATP → ADP + H+ + 1,2-diisopentadecanoyl-sn-glycerol 3-phosphate (13-methyl-tetradecanoyl, iso-C15) | cytosol | - | 469598.5.peg.3326 | -
isotetradecanoyl-Diacylglycerol kinase | 1,2-Diisotetradecanoyl-sn-glycerol + ATP → ADP + H+ + 1,2-diisotetradecanoyl-sn-glycerol 3-phosphate (12-methyl-tridecanoyl, iso-C14) | cytosol | - | 469598.5.peg.3326 | -
Lysophospholipase L2 (2-acylglycerophosphoethanolamine, n-C18:0) | 2-Acyl-sn-glycero-3-phosphoethanolamine (n-C18:0) + H2O → sn-Glycero-3-phosphoethanolamine + H+ + octadecanoate (n-C18:0) | cytosol | 3.1.1.5 | 469598.5.peg.4782 | -